Bile Acid Biosynthesis in an organism or community that the file does not name
Subsystem of iCHO2441 (HamedRst/GEM-engine), a genome-scale metabolic model of an organism or community that the file does not name. It holds 33 reactions and 18 genes.
The model file names no subsystems; reactions are grouped by the subsystem or pathway that their identifiers have in BiGG, VMH, KEGG or MetaCyc, so a group may be only a fragment of its pathway.

1. aldo-keto reductase family 1, member D1 (delta 4-3-ketosteroid-5-beta-reductase) (AKR1D), EC 1.3.99.6
   H+ + NADPH(-4) + 7alpha-hydroxycholest-4-en-3-one → NADP(-3) + 7alpha-hydroxy-5beta-cholestan-3-one  (cytosol)
   Genes: 100770348

2. aldo-keto reductase family 1, member C4 (chlordecone reductase; 3-alpha hydroxysteroid dehydrogenase, type I; dihydrodiol dehydrogenase 4) (AKR1C41), EC 1.1.1.50
   H+ + NADH(2-) + 7alpha-hydroxy-5beta-cholestan-3-one → NAD(1-) + 5beta-cholestane-3alpha,7alpha-diol  (cytosol)
   Genes: 100770100

3. aldo-keto reductase family 1, member D1 (delta 4-3-ketosteroid-5-beta-reductase) (AKR1D2), EC 1.3.99.6
   H+ + NADPH(-4) + 7alpha,12alpha-Dihydroxycholest-4-en-3-one → NADP(-3) + 7alpha,12alpha-dihydroxy-5beta-cholestan-3-one  (cytosol)
   Genes: 100770348

4. aldo-keto reductase family 1, member C4 (chlordecone reductase; 3-alpha hydroxysteroid dehydrogenase, type I; dihydrodiol dehydrogenase 4) (AKR1C42), EC 1.1.1.50
   H+ + NADH(2-) + 7alpha,12alpha-dihydroxy-5beta-cholestan-3-one → NAD(1-) + 5beta-cholestane-3alpha,7alpha,12alpha-triol  (cytosol)
   Genes: 100770100

5. Very-long-chain-fatty-acid-CoA ligase (VLCS2p), EC 6.2.1.7
   CoA + ATP(4-) + 3alpha,7alpha-Dihydroxy-5beta-cholestanate → 3alpha,7alpha-Dihydroxy-5beta-cholestanoyl-CoA + AMP(2-) + Diphosphate(3-)  (peroxisome)
   Genes: 100754190

6. alpha-methylacyl-CoA oxidase (AMACR2p)
   0.5 O2 + 3alpha,7alpha-Dihydroxy-5beta-cholestanoyl-CoA → 3alpha,7alpha-Dihydroxy-5beta-cholest-24-enoyl-CoA + H2O  (peroxisome)
   Genes: 100766043

7. acyl-Coenzyme A oxidase 2, branched chain (ACOX22x)
   0.5 O2 + 3alpha,7alpha-Dihydroxy-5beta-cholest-24-enoyl-CoA + FADH2 → FAD + 3alpha,7alpha,24-Trihydroxy-5beta-cholestanoyl-CoA  (peroxisome)
   Genes: 100766043

8. hydroxysteroid (17-beta) dehydrogenase 4 (HSD17B42x)
   3alpha,7alpha-Dihydroxy-5beta-cholest-24-enoyl-CoA + H2O + NADP(-3) → H+ + NADPH(-4) + 3alpha,7alpha-Dihydroxy-5beta-24-oxocholestanoyl-CoA  (peroxisome)
   Genes: 103161104

9. peroxisomal thiolase 2 (SCP2x)
   CoA + 3alpha,7alpha-Dihydroxy-5beta-24-oxocholestanoyl-CoA → chenodeoxycholoyl-CoA(4-) + Propanoyl-CoA  (peroxisome)
   Genes: 100757558

10. Very-long-chain-fatty-acid-CoA ligase (VLCS2r), EC 6.2.1.7
   ATP(4-) + CoA + 3alpha,7alpha-Dihydroxy-5beta-cholestanate → AMP(2-) + Diphosphate(3-) + 3alpha,7alpha-Dihydroxy-5beta-cholestanoyl-CoA  (endoplasmic reticulum)
   Genes: 100754190

11. Very-long-chain-fatty-acid-CoA ligase (VLCSp), EC 6.2.1.7
   CoA + ATP(4-) + 3alpha,7alpha,12alpha-Trihydroxy-5beta-cholestanoate → 25(R)-3alpha,7alpha,12alpha-trihydroxy-5beta-cholestan-26-oyl-CoA(4-) + AMP(2-) + Diphosphate(3-)  (peroxisome)
   Genes: 100754190

12. alpha-methylacyl-CoA racemase (AMACRp)
   25(R)-3alpha,7alpha,12alpha-trihydroxy-5beta-cholestan-26-oyl-CoA(4-) → 3alpha,7alpha,12alpha-Trihydroxy-5beta-cholestanoyl-CoA(S)  (peroxisome)
   Genes: 100758278

13. acyl-Coenzyme A oxidase 2, branched chain (ACOX2x)
   O2 + FADH2 + 3alpha,7alpha,12alpha-Trihydroxy-5beta-cholestanoyl-CoA(S) → FAD + 2 H2O + 3alpha,7alpha,12alpha-Trihydroxy-5beta-cholest-24-enoyl-CoA  (peroxisome)
   Genes: 100766043

14. hydroxysteroid (17-beta) dehydrogenase 4 (HSD17B4x)
   H2O + 3alpha,7alpha,12alpha-Trihydroxy-5beta-cholest-24-enoyl-CoA + NADP(-3) → H+ + NADPH(-4) + 3alpha,7alpha,12alpha-trihydroxy-24-oxo-5beta-cholestan-26-oyl-CoA(4-)  (peroxisome)
   Genes: 103161104

15. peroxisomal thiolase 2 (SCPx), EC 2.3.1.176
   CoA + 3alpha,7alpha,12alpha-trihydroxy-24-oxo-5beta-cholestan-26-oyl-CoA(4-) → choloyl-CoA(4-) + Propanoyl-CoA  (peroxisome)
   Genes: 100757558

16. Very-long-chain-fatty-acid-CoA ligase (VLCSr), EC 6.2.1.7
   ATP(4-) + CoA + 3alpha,7alpha,12alpha-Trihydroxy-5beta-cholestanoate → AMP(2-) + Diphosphate(3-) + 25(R)-3alpha,7alpha,12alpha-trihydroxy-5beta-cholestan-26-oyl-CoA(4-)  (endoplasmic reticulum)
   Genes: 100754190

17. cholesterol 25-hydroxylase (CH25H)
   H+ + NADPH(-4) + O2 + cholesterol → NADP(-3) + H2O + 25-hydroxycholesterol  (endoplasmic reticulum)
   Genes: 100762824

18. hydroxy-delta-5-steroid dehydrogenase, 3 beta- and steroid delta-isomerase 7 (HSD3B7P), EC 1.1.1.181
   NADP(-3) + 7alpha-Hydroxycholesterol → H+ + NADPH(-4) + 7alpha-hydroxycholest-4-en-3-one  (endoplasmic reticulum)
   Genes: 100754260

19. oxysterol 7-alpha-hydroxylase (P45039A1r), EC 1.14.13.99
   H+ + NADPH(-4) + O2 + (24S)-24-hydroxycholesterol → NADP(-3) + H2O + (24S)-7alpha,24-dihydroxycholesterol  (endoplasmic reticulum)
   Genes: 100759356 and 100689241

20. cytochrome P450, family 46, subfamily A, polypeptide 1 (P45046A1r), EC 1.14.13.98
   H+ + NADPH(-4) + O2 + cholesterol → NADP(-3) + H2O + (24S)-24-hydroxycholesterol  (endoplasmic reticulum)
   Genes: 100769865 and 100689241

21. cytochrome P450, family 7, subfamily A, polypeptide 1 (P4507A1r), EC 1.14.13.17
   H+ + NADPH(-4) + O2 + cholesterol → NADP(-3) + H2O + 7alpha-Hydroxycholesterol  (endoplasmic reticulum)
   Genes: 100689275

22. RE1796 (HSD3B7), EC 1.1.1.181
   NAD(1-) + 7alpha-Hydroxycholesterol → H+ + NADH(2-) + 7alpha-hydroxycholest-4-en-3-one  (endoplasmic reticulum)
   Genes: 100754260

23. sterol 12-alpha-hydroxylase (nadh) (P4508B13r)
   H+ + NADH(2-) + O2 + 7alpha-hydroxycholest-4-en-3-one → NAD(1-) + H2O + 7alpha,12alpha-Dihydroxycholest-4-en-3-one  (endoplasmic reticulum)
   Genes: 100770995

24. sterol 12-alpha-hydroxylase (P4508B11r), EC 1.14.13.95
   H+ + NADPH(-4) + O2 + 7alpha-hydroxycholest-4-en-3-one → NADP(-3) + H2O + 7alpha,12alpha-Dihydroxycholest-4-en-3-one  (endoplasmic reticulum)
   Genes: 100770995

25. oxysterol 7alpha-hydroxylase (P4507B11r), EC 1.14.13.100
   H+ + NADPH(-4) + O2 + 25-hydroxycholesterol → NADP(-3) + H2O + 7alpha,25-dihydroxycholesterol  (endoplasmic reticulum)
   Genes: 100754734 and 100689241

26. oxysterol 7alpha-hydroxylase (P4507B12r), EC 1.14.13.17
   H+ + NADPH(-4) + O2 + 26-hydroxycholesterol → NADP(-3) + H2O + 7alpha,26-dihydroxycholesterol  (endoplasmic reticulum)
   Genes: 100754734 and 100689241

27. 5-beta-cholestane-3-alpha,7-alpha,12-alpha-triol 27-hydroxylase (P45027A11m), EC 1.14.13.15
   H+ + NADPH(-4) + O2 + 5beta-cholestane-3alpha,7alpha,12alpha-triol → H2O + NADP(-3) + 5beta-cholestane-3alpha,7alpha,12alpha,26-tetrol  (mitochondrion)
   Genes: 100751584 and 100751853 and 100773278

28. 5-beta-cholestane-3-alpha,7-alpha,12-alpha-triol 27-hydroxylase (P45027A12m)
   NADP(-3) + 5beta-cholestane-3alpha,7alpha,12alpha,26-tetrol → H+ + NADPH(-4) + 3alpha,7alpha,12alpha-trihydroxy-5beta-cholestan-26-al  (mitochondrion)
   Genes: 100751584 and 100751853 and 100773278

29. 5-beta-cholestane-3-alpha,7-alpha,12-alpha-triol 27-hydroxylase (P45027A13m), EC 1.14.13.15
   H2O + NADP(-3) + 3alpha,7alpha,12alpha-trihydroxy-5beta-cholestan-26-al ⇌ 2 H+ + NADPH(-4) + 3alpha,7alpha,12alpha-Trihydroxy-5beta-cholestanoate  (mitochondrion)
   Genes: 100751584 and 100751853 and 100773278

30. 5-beta-cytochrome P450, family 27, subfamily A, polypeptide 1 (P45027A14m), EC 1.14.13.15
   H+ + NADPH(-4) + O2 + 5beta-cholestane-3alpha,7alpha-diol → H2O + NADP(-3) + 5beta-cholestane-3alpha,7alpha,26-triol  (mitochondrion)
   Genes: 100751584 and 100751853 and 100773278

31. 5-beta-cytochrome P450, family 27, subfamily A, polypeptide 1 (P45027A15m)
   H+ + NADPH(-4) + O2 + 5beta-cholestane-3alpha,7alpha,26-triol → 2 H2O + NADP(-3) + 3alpha,7alpha-dihydroxy-5beta-cholestan-26-al  (mitochondrion)
   Genes: 100751584 and 100751853 and 100773278

32. Cytochrome P450 27 (P45027A16m), EC 1.14.13.15
   NADPH(-4) + O2 + 3alpha,7alpha-dihydroxy-5beta-cholestan-26-al → H2O + NADP(-3) + 3alpha,7alpha-Dihydroxy-5beta-cholestanate  (mitochondrion)
   Genes: 100751584 and 100751853 and 100773278

33. Cytochrome P450 27 (P45027A1m), EC 1.14.13.15
   H+ + NADPH(-4) + O2 + cholesterol → H2O + NADP(-3) + 26-hydroxycholesterol  (mitochondrion)
   Genes: 100751584 and 100751853 and 100773278